Valine, leucine and isoleucine biosynthesis in an organism or community that the file does not name
Subsystem of Bacteroides_40 (cgj-tang/MAMBO_MCMC_run), a genome-scale metabolic model of an organism or community that the file does not name. It holds 9 reactions and 6 genes.
The model file names no subsystems; reactions are grouped by the subsystem or pathway that their identifiers have in BiGG, VMH, KEGG or MetaCyc, so a group may be only a fragment of its pathway.

1. 3-Carboxy-3-hydroxy-4-methylpentanoate 3-methyl-2-oxobutanoate-lyase (rxn00902_c0), EC 2.3.3.13, 4.1.3.12
   H2O + Acetyl-CoA + 3-Methyl-2-oxobutanoate => CoA + H+ + 2-Isopropylmalate  (cytosol_0)
   Genes: kb|g.1650.peg.2753

2. 2-Isopropylmalate hydro-lyase (rxn02789_c0), EC 4.2.1.33
   2-Isopropylmalate <=> H2O + 2-Isopropylmaleate  (cytosol_0)
   Genes: (kb|g.1650.peg.2714) or (kb|g.1650.peg.2919)

3. 3-Isopropylmalate hydro-lyase (rxn02811_c0), EC 4.2.1.33
   3-Isopropylmalate <=> H2O + 2-Isopropylmaleate  (cytosol_0)
   Genes: (kb|g.1650.peg.2919) and (kb|g.1650.peg.2714)

4. 2 3 Dihydroxy 3 methylpentanoate hydro lyase (rxn03437_c0), EC 4.2.1.9
   2,3-Dihydroxy-3-methylvalerate => H2O + 3MOP  (cytosol_0)
   Genes: kb|g.1650.peg.2697

5. 3-Isopropylmalate:NAD+ oxidoreductase (rxn03062_c0), EC 1.1.1.85
   NAD + 3-Isopropylmalate <=> NADH + H+ + 2-isopropyl-3-oxosuccinate  (cytosol_0)
   Genes: kb|g.1650.peg.2295

6. 2-Oxo-4-methyl-3-carboxypentanoate decarboxylation (rxn01208_c0)
   H+ + 2-isopropyl-3-oxosuccinate => CO2 + 4MOP  (cytosol_0)
   Genes: unknown gene

7. 2 3 Dihydroxy 3 methylpentanoate NADP oxidoreductase (rxn03435_c0), EC 1.1.1.86
   NADP + 2,3-Dihydroxy-3-methylvalerate <=> NADPH + H+ + (R)-3-Hydroxy-3-methyl-2-oxopentanoate  (cytosol_0)
   Genes: kb|g.1650.peg.2651

8. (S)-2-Aceto-2-hydroxybutanoate:NADP+ oxidoreductase (isomerizing) (rxn03436_c0), EC 1.1.1.86, 5.4.99.3
   2-Aceto-2-hydroxybutanoate <=> (R)-3-Hydroxy-3-methyl-2-oxopentanoate  (cytosol_0)
   Genes: kb|g.1650.peg.2651

9. 2 3 Dihydroxy 3 methylbutanoate NADP oxidoreductase (rxn03068_c0), EC 1.1.1.86
   NADP + 2,3-Dihydroxy-isovalerate <=> NADPH + H+ + 2-Oxo-3-hydroxyisovalerate  (cytosol_0)
   Genes: kb|g.1650.peg.2651